Riboflavin metabolism in an organism or community that the file does not name
Subsystem of GCF_001422545 (apachecolab/GEM-Generation-Pipeline), a genome-scale metabolic model of an organism or community that the file does not name. It holds 3 reactions and 4 genes.
The model file names no subsystems; reactions are grouped by the subsystem or pathway that their identifiers have in BiGG, VMH, KEGG or MetaCyc, so a group may be only a fragment of its pathway.

- FMN C17H19N4O9P + H2O -> Phosphate + Riboflavin C17H20N4O6 in the cytosol. Acid phosphatase (FMN) (EC 3.1.3.102, 3.1.3.2), encoded by WP_056848607.1 or WP_235527250.1.
- GTP + 3 H2O -> 2 5 Diamino 6 hydroxy 4 5 phosphoribosylamino pyrimidine + Formate + 2 H+ + Diphosphate in the cytosol. GTP cyclohydrolase II, encoded by WP_056851522.1.
- 2 5 Diamino 6 hydroxy 4 5 phosphoribosylamino pyrimidine + H2O + H+ -> 5-Amino-6-(5'-phosphoribosylamino)uracil + Ammonium in the cytosol. Diaminohydroxyphosphoribosylaminopyrimidine deaminase, encoded by WP_235527282.1.

Genes: WP_056848607.1, WP_235527250.1, WP_235527282.1, WP_056851522.1